One subsystem of Sutterella_wadsworthensis_2_1_59BFAA_SEED_model (LuisSoares/MMinte), a genome-scale metabolic model of Sutterella wadsworthensis: 3 reactions and 3 genes.
The model file names no subsystems; reactions are grouped by the subsystem or pathway that their identifiers have in BiGG, VMH, KEGG or MetaCyc, so a group may be only a fragment of its pathway.

1. mandelamide hydrolase, EC 3.5.1.86
   H2O + (R)-Mandelamide <-> NH3 + (R)-Mandelate  (cytosol_0)
   Genes: RefSeq.742823.3.ADMG01000058.CDS.17378.18010.fwd

2. 4-Nitrophenyl phosphate phosphohydrolase, EC 3.1.3.1, 3.1.3.2, 3.1.3.41
   H2O + 4-Nitrophenyl phosphate -> Phosphate + PNP  (cytosol_0)
   Genes: fig|742823.3.peg.245

3. 4 hydroxybenzoate carboxy lyase phenol forming, EC 4.1.1.61
   H+ + 4-Hydroxybenzoate <-> CO2 + Phenol  (cytosol_0)
   Genes: fig|742823.3.peg.138

Genes: RefSeq.742823.3.ADMG01000058.CDS.17378.18010.fwd, fig|742823.3.peg.245, fig|742823.3.peg.138

Subsystem: Aminobenzoate degradation